One subsystem of 17485 (SBRG/Pseudomonas_putida_GEMs), a genome-scale metabolic model of an organism or community that the file does not name: 6 reactions and 6 genes.
The model file names no subsystems; reactions are grouped by the subsystem or pathway that their identifiers have in BiGG, VMH, KEGG or MetaCyc, so a group may be only a fragment of its pathway.

1. 4 Hydroxyphenylpyruvateoxygen oxidoreductase, EC 1.13.11.27
   3-(4-Hydroxyphenyl)pyruvate + O2 => CO2 + Homogentisate  (cytosol)
   Genes: a174985_05464

2. Homogentisateoxygen 1 2 oxidoreductase decyclizing, EC 1.13.11.5
   Homogentisate + O2 => 4 Maleylacetoacetate + H+  (cytosol)
   Genes: 12633_04635

3. maleylacetoacetate isomerase, EC 5.2.1.2
   4 Maleylacetoacetate => 4 Fumarylacetoacetate  (cytosol)
   Genes: PP_4619

4. fumarylacetoacetase, EC 3.7.1.2
   4 Fumarylacetoacetate + H2O => Acetoacetate + Fumarate + H+  (cytosol)
   Genes: PP_4620

5. 3 Hydroxy L tyrosine carboxy lyase, EC 4.1.1.28
   3,4-Dihydroxy-L-phenylalanine + H+ => CO2 + Dopamine  (cytosol)
   Genes: PP_2552

6. 4HOXPACDOX LPAREN NADP RPAREN, EC 1.2.1.5
   4-Hydroxyphenylacetaldehyde + H2O + NADP+ => 4-Hydroxyphenylacetate + 2 H+ + NADPH  (cytosol)
   Genes: 31800_04231

Genes: a174985_05464, PP_2552, PP_4620, 12633_04635, PP_4619, 31800_04231

Subsystem: Tyrosine metabolism